Pathway: Fluorobenzoate degradation - Salmonella enterica subsp. enterica serovar Cubana
KEGG pathway seec00364
Organism: Salmonella enterica subsp. enterica serovar Cubana (Prokaryotes > Bacteria > Enterobacteria > Salmonella)
Genes are placed on KEGG's reference pathway by orthology. The organism may not use every step.
Class: Metabolism > Xenobiotics biodegradation and metabolism

Reactions
5-Fluoromuconolactone => 2-Maleylacetate. 5-Fluoromuconolactone + H2O <=> 2-Maleylacetate + Hydrofluoric acid (R08120, EC 3.1.1.45). Catalysed by carboxymethylenebutenolidase: CFSAN002050_02720.
4-Fluoromuconolactone => 2-Maleylacetate. 4-Fluoromuconolactone + H2O <=> 2-Maleylacetate + Hydrofluoric acid (R08121, EC 3.1.1.45). Catalysed by carboxymethylenebutenolidase: CFSAN002050_02720.
